A KEGG organism pathway
Organism: Paenibacillus sp. FSL R7-0273 (Prokaryotes > Bacteria > Bacilli > Paenibacillus)
Genes are placed on KEGG's reference pathway by orthology. The organism may not use every step.

## Reactions
L-Tyrosine <=> 3-(4-Hydroxyphenyl)pyruvate. L-Tyrosine + 2-Oxoglutarate <=> 3-(4-Hydroxyphenyl)pyruvate + L-Glutamate (R00734, EC 2.6.1.9). Catalysed by histidinol-phosphate aminotransferase: R70723_21295.
Prephenate => 3-(4-Hydroxyphenyl)pyruvate. Prephenate + NAD+ <=> 3-(4-Hydroxyphenyl)pyruvate + CO2 + NADH + H+ (R01728, EC 1.3.1.12). Catalysed by prephenate dehydrogenase: R70723_21290.

Name of this pathway: Novobiocin biosynthesis - Paenibacillus sp. FSL R7-0273
KEGG pathway paea00401
Class: Metabolism > Biosynthesis of other secondary metabolites
